Nostoc_punctiforme_PCC_73102_net_KBase_model (jackmeersman/ComputationalBiologyResearch): Purine metabolism
Organism: Nostoc punctiforme PCC 73102
44 reactions and 72 genes.
The model file names no subsystems; reactions are grouped by the subsystem or pathway that their identifiers have in BiGG, VMH, KEGG or MetaCyc, so a group may be only a fragment of its pathway.

- H2O + ATP → ADP + Phosphate + H+ in the cytosol_0. ATP phosphohydrolase (protein-secreting) (EC 3.6.1.15, 3.6.1.3, 3.6.1.5), encoded by kb|g.27055.CDS.2368.
- ATP + APS ⇌ ADP + 3-phosphoadenylylsulfate + H+ in the cytosol_0. ATP:adenylylsulfate 3'-phosphotransferase (EC 2.7.1.25), encoded by kb|g.27055.CDS.4790.
- H2O + Guanosine 3',5'-bis(diphosphate) → PPi + GDP in the cytosol_0. guanosine 3 5 bisdiphosphate 3 diphosphohydrolase (EC 3.1.7.2), encoded by kb|g.27055.CDS.5178.
- H2O + 2 H+ + Ureidoglycolate → CO2 + 2 NH3 + Glyoxalate in the cytosol_0. S ureidoglycolate amidohydrolase decarboxylating (EC 3.5.1.116, 3.5.3.19), encoded by kb|g.27055.CDS.1739.
- ATP + AMP + H+ ⇌ 2 ADP in the cytosol_0. ATP:AMP phosphotransferase (EC 2.7.4.3), encoded by kb|g.27055.CDS.4978 or kb|g.27055.CDS.2327.
- H2O + Adenosine ⇌ D-Ribose + Adenine in the cytosol_0. Adenosine ribohydrolase (EC 3.2.2.1, 3.2.2.7, 3.2.2.8), encoded by ((kb|g.27055.CDS.6387)) or ((kb|g.27055.CDS.1799)).
- H2O + Xanthosine ⇌ D-Ribose + XAN in the cytosol_0. Xanthosine ribohydrolase (EC 3.2.2.1, 3.2.2.8), encoded by kb|g.27055.CDS.6387.
- H2O + Inosine ⇌ D-Ribose + HYXN in the cytosol_0. Inosine ribohydrolase (EC 3.2.2.1, 3.2.2.2, 3.2.2.8), encoded by kb|g.27055.CDS.6387.
- H2O + Guanosine ⇌ D-Ribose + Guanine in the cytosol_0. Guanosine ribohydrolase (EC 3.2.2.1, 3.2.2.8), encoded by kb|g.27055.CDS.6387.
- PRPP + Guanine → PPi + H+ + GMP in the cytosol_0. GMP diphosphate 5 phospho alpha D ribosyltransferase (EC 2.4.2.22, 2.4.2.7, 2.4.2.8), encoded by kb|g.27055.CDS.1309.
- ATP + H+ + GMP ⇌ ADP + GDP in the cytosol_0. ATP GMP phosphotransferase (EC 2.7.4.8), encoded by ((kb|g.27055.CDS.4756 or kb|g.27055.CDS.4492)) or ((kb|g.27055.CDS.4756 or kb|g.27055.CDS.4492)).
- H2O + H+ + Guanine → NH3 + XAN in the cytosol_0. Guanine aminohydrolase (EC 3.5.4.3), encoded by ((kb|g.27055.CDS.2724)) or ((kb|g.27055.CDS.2812 or kb|g.27055.CDS.3728)).
- H2O + NAD + HYXN ⇌ NADH + H+ + XAN in the cytosol_0. hypoxanthine NAD oxidoreductase (EC 1.17.1.4), encoded by kb|g.27055.CDS.5056 or kb|g.27055.CDS.2011.
- H2O + NAD + XAN → NADH + H+ + Urate in the cytosol_0. xanthine:NAD+ oxidoreductase (EC 1.1.1.204, 1.17.1.4), encoded by kb|g.27055.CDS.5056 or kb|g.27055.CDS.2011.
- PRPP + XAN → PPi + H+ + XMP in the cytosol_0. XMP:pyrophosphate phosphoribosyltransferase (EC 2.4.2.22, 2.4.2.8), encoded by kb|g.27055.CDS.1309.
- H2O + ATP + L-Glutamine + XMP → PPi + AMP + L-Glutamate + 3 H+ + GMP in the cytosol_0. Xanthosine-5'-phosphate:L-glutamine amido-ligase (AMP-forming) (EC 6.3.5.2), encoded by kb|g.27055.CDS.498 or kb|g.27055.CDS.3275.
- H2O + NAD + IMP ⇌ NADH + H+ + XMP in the cytosol_0. IMP:NAD+ oxidoreductase (EC 1.1.1.205), encoded by kb|g.27055.CDS.6331.
- PRPP + Adenine → PPi + AMP + H+ in the cytosol_0. AMP diphosphate phospho D ribosyltransferase (EC 2.4.2.7, 2.4.2.8), encoded by kb|g.27055.CDS.843.
- H2O + L-Glutamine + PRPP → PPi + L-Glutamate + H+ + 5-Phosphoribosylamine in the cytosol_0. 5 phosphoribosylamine diphosphate phospho alpha D ribosyltransferase glutamate amidating (EC 2.4.2.14), encoded by ((kb|g.27055.CDS.780)) or ((kb|g.27055.CDS.1907 or kb|g.27055.CDS.1771)).
- ATP + Glycine + 5-Phosphoribosylamine → ADP + Phosphate + H+ + GAR in the cytosol_0. 5-Phospho-D-ribosylamine:glycine ligase (ADP-forming) (EC 6.3.4.13), encoded by kb|g.27055.CDS.2329.
- 10-Formyltetrahydrofolate + GAR ⇌ H+ + Tetrahydrofolate + N-Formyl-GAR in the cytosol_0. 10 Formyltetrahydrofolate 5 phosphoribosylglycinamide formyltransferase (EC 2.1.2.2), encoded by ((kb|g.27055.CDS.3326)) or ((kb|g.27055.CDS.3326)).
- 10-Formyltetrahydrofolate + AICAR ⇌ Tetrahydrofolate + FAICAR in the cytosol_0. 10 Formyltetrahydrofolate 5 phosphoribosyl 5 amino 4 imidazolecarboxamide formyltransferase (EC 2.1.2.3), encoded by (kb|g.27055.CDS.6646) and (kb|g.27055.CDS.6646).
- H2O + IMP ⇌ FAICAR in the cytosol_0. IMP 1,2-hydrolase (decyclizing) (EC 2.1.2.3, 3.5.4.10), encoded by (kb|g.27055.CDS.6646) and (kb|g.27055.CDS.6646).
- H2O + ATP + L-Glutamine + N-Formyl-GAR → ADP + Phosphate + L-Glutamate + H+ + 5'-Phosphoribosylformylglycinamidine in the cytosol_0. 5 Phosphoribosylformylglycinamide L glutamine amido ligase ADP forming (EC 6.3.5.3), encoded by (kb|g.27055.CDS.135) and (kb|g.27055.CDS.6975) and (kb|g.27055.CDS.6164).
- ATP + 5'-Phosphoribosylformylglycinamidine ⇌ ADP + Phosphate + H+ + AIR in the cytosol_0. 2 Formamido N1 5 phosphoribosylacetamidine cyclo ligase ADP forming (EC 6.3.3.1), encoded by ((kb|g.27055.CDS.6392)) or ((kb|g.27055.CDS.6392)).
- ATP + GDP ⇌ ADP + GTP in the cytosol_0. ATP GDP phosphotransferase (EC 2.7.4.6), encoded by kb|g.27055.CDS.6869.
- GTP + L-Aspartate + IMP → Phosphate + GDP + 2 H+ + Adenylosuccinate in the cytosol_0. IMP:L-aspartate ligase (GDP-forming) (EC 6.3.4.4), encoded by kb|g.27055.CDS.17.
- Adenylosuccinate ⇌ AMP + Fumarate in the cytosol_0. N6 1 2 dicarboxyethylAMP AMP lyase fumarate forming (EC 4.3.2.2), encoded by ((kb|g.27055.CDS.2807)) or ((kb|g.27055.CDS.2807)).
- SAICAR ⇌ H+ + Fumarate + AICAR in the cytosol_0. 1 5 Phosphoribosyl 5 amino 4 N succinocarboxamide imidazole AMP lyase (EC 4.3.2.2), encoded by ((kb|g.27055.CDS.2807)) or ((kb|g.27055.CDS.2807)).
- ATP + H+ + dGMP ⇌ ADP + dGDP in the cytosol_0. ATP:(d)GMP phosphotransferase (EC 2.7.4.12, 2.7.4.8), encoded by ((kb|g.27055.CDS.4756 or kb|g.27055.CDS.4492)) or ((kb|g.27055.CDS.4492 or kb|g.27055.CDS.4756)).
- ATP + dGDP ⇌ ADP + dGTP in the cytosol_0. ATP dGDP phosphotransferase (EC 2.7.4.6), encoded by kb|g.27055.CDS.6869.
- ATP + L-Aspartate + 5'-Phosphoribosyl-4-carboxy-5-aminoimidazole → ADP + Phosphate + H+ + SAICAR in the cytosol_0. 1 5 Phosphoribosyl 5 amino 4 carboxyimidazole L aspartate ligase ADP forming (EC 6.3.2.6), encoded by ((kb|g.27055.CDS.3128)) or ((kb|g.27055.CDS.6392)).
- ATP + IDP ⇌ ADP + ITP in the cytosol_0. ATP IDP phosphotransferase (EC 2.7.4.6), encoded by kb|g.27055.CDS.6869.
- H2O + ADPribose → AMP + 2 H+ + ribose-5-phosphate in the cytosol_0. ADPribose ribophosphohydrolase (EC 3.6.1.-, 3.6.1.13, 3.6.1.21), encoded by kb|g.27055.CDS.6040 or kb|g.27055.CDS.6996 or kb|g.27055.CDS.6163 or kb|g.27055.CDS.6042 or kb|g.27055.CDS.4390.
- ATP + GTP ⇌ AMP + 2 H+ + Guanosine 5'-triphosphate,3'-diphosphate in the cytosol_0. ATP GTP 3 diphosphotransferase (EC 2.7.6.5), encoded by kb|g.27055.CDS.5178.
- ATP → PPi + H+ + cAMP in the cytosol_0. ATP diphosphate lyase cyclizing 3 5 cyclic AMP forming (EC 4.6.1.1), encoded by ((kb|g.27055.CDS.2277 or kb|g.27055.CDS.1208 or kb|g.27055.CDS.1027 or kb|g.27055.CDS.7465 or kb|g.27055.CDS.7451 or kb|g.27055.CDS.1977 or kb|g.27055.CDS.1544 or kb|g.27055.CDS.629 or kb|g.27055.CDS.4471 or kb|g.27055.CDS.4621 or kb|g.27055.CDS.62 or kb|g.27055.CDS.1436 or kb|g.27055.CDS.1331 or kb|g.27055.CDS.5517 or kb|g.27055.CDS.405 or kb|g.27055.CDS.6838 or kb|g.27055.CDS.3632 or kb|g.27055.CDS.3301 or kb|g.27055.CDS.2968 or kb|g.27055.CDS.6323 or kb|g.27055.CDS.7094 or kb|g.27055.CDS.3047 or kb|g.27055.CDS.3000)) or ((kb|g.27055.CDS.1544 or kb|g.27055.CDS.629 or kb|g.27055.CDS.4471 or kb|g.27055.CDS.62 or kb|g.27055.CDS.4621 or kb|g.27055.CDS.7465 or kb|g.27055.CDS.7451 or kb|g.27055.CDS.1977 or kb|g.27055.CDS.2277 or kb|g.27055.CDS.1208 or kb|g.27055.CDS.1027 or kb|g.27055.CDS.3301 or kb|g.27055.CDS.2968 or kb|g.27055.CDS.7094 or kb|g.27055.CDS.6323 or kb|g.27055.CDS.3047 or kb|g.27055.CDS.3000 or kb|g.27055.CDS.405 or kb|g.27055.CDS.6838 or kb|g.27055.CDS.3632 or kb|g.27055.CDS.5517 or kb|g.27055.CDS.1436 or kb|g.27055.CDS.1331)).
- H2O + 2 H+ + Urea → CO2 + 2 NH3 in the cytosol_0. Urea amidohydrolase (EC 3.5.1.5), encoded by ((kb|g.27055.CDS.748) and (kb|g.27055.CDS.788) and (kb|g.27055.CDS.796)) or ((kb|g.27055.CDS.6826) and (kb|g.27055.CDS.6874) and (kb|g.27055.CDS.6788) and (kb|g.27055.CDS.121)).
- ATP + H+ + dAMP ⇌ ADP + dADP in the cytosol_0. ATP dAMP phosphotransferase (EC 2.7.4.11, 2.7.4.3), encoded by kb|g.27055.CDS.4978 or kb|g.27055.CDS.2327.
- ATP + dADP ⇌ ADP + dATP in the cytosol_0. ATP dADP phosphotransferase (EC 2.7.4.6), encoded by kb|g.27055.CDS.6869.
- ATP + Adenosine ⇌ ADP + AMP + H+ in the cytosol_0. ATP:adenosine 5'-phosphotransferase (EC 2.7.1.20, 2.7.1.74), encoded by kb|g.27055.CDS.1703.
- H2O + 5-Hydroxyisourate → H+ + 5-Hydroxy-2-oxo-4-ureido-2,5-dihydro-1H-imidazole-5-carboxylate in the cytosol_0. 5-Hydroxyisourate amidohydrolase (EC 3.5.2.17), encoded by kb|g.27055.CDS.6298 or kb|g.27055.CDS.5329.
- 5-Hydroxy-2-oxo-4-ureido-2,5-dihydro-1H-imidazole-5-carboxylate → CO2 + (R)-Allantoin in the cytosol_0. rxn04457, encoded by unknown gene.
- H2O + H+ + Deoxyadenosine → NH3 + Deoxyinosine in the cytosol_0. Deoxyadenosine aminohydrolase (EC 3.5.4.4), encoded by kb|g.27055.CDS.2812 or kb|g.27055.CDS.3728.
- H2O + H+ + Adenosine → NH3 + Inosine in the cytosol_0. Adenosine aminohydrolase (EC 3.5.4.4), encoded by kb|g.27055.CDS.2812 or kb|g.27055.CDS.3728.